32021.6 (emmamglass/PATHGENN): Pentose and glucuronate interconversions
Organism: Campylobacter jejuni subsp. doylei
3 reactions and 4 genes.
The model file names no subsystems; reactions are grouped by the subsystem or pathway that their identifiers have in BiGG, VMH, KEGG or MetaCyc, so a group may be only a fragment of its pathway.
Gene identifiers with a prefix, such as cjb:BN148_0482, appear to be sequence matches in KEGG and can belong to other species.

reaction | equation | compartment | EC | gene rule | PMID
rxn01122_c: D-Altronate Hydro-Lyase (2-Dehydro-3-Deoxy-D-Gluconate-Forming) | D-Altronate -> H2O + 2-keto-3-deoxygluconate | cytosol | 4.2.1.7 | cjb:BN148_0482 or cjd:JJD26997_1451 | -
rxn01306_c: 2-Dehydro-3-Deoxy-D-Pentonate Glycolaldehyde-Lyase (Pyruvate-Forming) | 2-Dehydro-3-deoxy-D-xylonate <-> Pyruvate + Glycolaldehyde | cytosol | 4.1.2.28 | pls:VT03_03445 | -
rxn38117_c: GALU | UTP + Glucose-1-phosphate <-> PPi + UDP-glucose | cytosol | 2.7.7.9 | cjd:JJD26997_1888 | -

Genes: cjb:BN148_0482, cjd:JJD26997_1451, pls:VT03_03445, cjd:JJD26997_1888